CoA synthesis in Staphylococcus aureus M0584
Subsystem of AGORA2 Staphylococcus aureus M0584, a genome-scale metabolic model of Staphylococcus aureus M0584, version 2.01. It holds 11 reactions and 10 genes.

- apoprotein + CoA -> acyl carrier protein + H+ + adenosine 3,5-bismonophosphate(4-) in the cytosol. acyl-carrier protein synthase (EC 2.7.8.7), encoded by UIM_RS14270. MetaNetX MNXR81542.
- 3-methyl-2-oxobutanoate + H2O + 5,10-Methylenetetrahydrofolate -> 2-Dehydropantoate + 5,6,7,8-Tetrahydrofolate in the cytosol. 3-methyl-2-oxobutanoate hydroxymethyltransferase (EC 2.1.2.11), encoded by 1158537.3.2529.peg. MetaNetX MNXR3626.
- 2-Dehydropantoate + H+ + NADPH -> NADP+ + (R)-Pantoate in the cytosol. 2-dehydropantoate 2-reductase (EC 1.1.1.169), encoded by 1158537.3.2377.peg or 1158537.3.2530.peg.
- beta-alanine + ATP + (R)-Pantoate -> AMP + H+ + (R)-Pantothenate + Diphosphate in the cytosol. pantothenate synthase (EC 6.3.2.1), encoded by 1158537.3.2528.peg. MetaNetX MNXR4088.
- ATP + (R)-Pantothenate -> D-4-Phosphopantothenate + ADP + H+ in the cytosol. Pantothenate Kinase (EC 2.7.1.33), encoded by 1158537.3.2070_8.peg. Rhea 16376; KEGG R03018; MetaNetX MNXR103050.
- D-4-Phosphopantothenate + ATP + L-cysteine -> N-((R)-4-Phosphopantothenoyl)-L-cysteine + AMP + H+ + Diphosphate in the cytosol. Phosphopantothenate-Cysteine Ligase (EC 6.3.2.-, 6.3.2.5), encoded by UIM_RS09650. Rhea 25159; KEGG R04230; MetaNetX MNXR103120.
- N-((R)-4-Phosphopantothenoyl)-L-cysteine + H+ -> CO2 + Pantetheine 4-phosphate in the cytosol. Phosphopantothenoylcysteine Decarboxylase (EC 4.1.1.36), encoded by 1158537.3.1106.peg. Rhea 16796; KEGG R03269; MetaNetX MNXR103098.
- ATP + H+ + Pantetheine 4-phosphate -> Dephospho-CoA + Diphosphate in the cytosol. Phosphopantetheine Adenylyltransferase (Ec 2.7.7.3), encoded by 1158537.3.1015_15.peg. MetaNetX MNXR4514.
- ATP + Dephospho-CoA -> ADP + CoA + H+ in the cytosol. Dephospho Coenzyme A Kinase (EC 2.7.1.24), encoded by 1158537.3.1648_12.peg. Rhea 18248; KEGG R00130; MetaNetX MNXR97762.
- ATP + pantetheine <-> ADP + H+ + Pantetheine 4-phosphate in the cytosol. ATP:Pantothenate 4-Phosphotransferase (EC 2.7.1.33), encoded by 1158537.3.2070_8.peg. MetaNetX MNXR5843.
- D-4-Phosphopantothenate + CTP + L-cysteine -> N-((R)-4-Phosphopantothenoyl)-L-cysteine + CMP + H+ + Diphosphate in the cytosol. (R)-4-Phosphopantothenate:L-Cysteine Ligase Ec:6.3.2.5, encoded by 1158537.3.1106.peg. MetaNetX MNXR4400.